One subsystem of MD2 (SystemsBioinformatics/pub-data), a genome-scale metabolic model of Pseudomonas putida KT2440: 27 reactions and 10 genes.

1. Fatty acid biosynthesis (n-C10:0)
   Acetoacetyl-ACP + 11 H+ + 3 Malonyl-[acyl-carrier protein] + 8 NADPH => 3 Acyl carrier protein + 3 CO2 + Decanoyl-ACP (n-C10:0ACP) + 4 H2O + 8 NADP+  (cytosol)
   Genes: PP_3827 and PP_2540

2. Fatty acid biosynthesis (n-C12:0)
   Decanoyl-ACP (n-C10:0ACP) + 3 H+ + Malonyl-[acyl-carrier protein] + 2 NADPH => Acyl carrier protein + CO2 + Dodecanoyl-ACP (n-C12:0ACP) + H2O + 2 NADP+  (cytosol)
   Genes: PP_3827 and PP_2540

3. Fatty acid biosynthesis (n-C14:0)
   Dodecanoyl-ACP (n-C12:0ACP) + 3 H+ + Malonyl-[acyl-carrier protein] + 2 NADPH => Acyl carrier protein + CO2 + H2O + Myristoyl-ACP (n-C14:0ACP) + 2 NADP+  (cytosol)
   Genes: PP_3827 and PP_2540

4. Fatty acid biosynthesis (n-C16:0)
   3 H+ + Malonyl-[acyl-carrier protein] + Myristoyl-ACP (n-C14:0ACP) + 2 NADPH => Acyl carrier protein + CO2 + H2O + 2 NADP+ + Palmitoyl-ACP (n-C16:0ACP)  (cytosol)
   Genes: PP_3827 and PP_2540

5. Fatty acid biosynthesis (n-C18:0)
   3 H+ + Malonyl-[acyl-carrier protein] + 2 NADPH + Palmitoyl-ACP (n-C16:0ACP) => Acyl carrier protein + CO2 + H2O + 2 NADP+ + Octadecanoyl-ACP (n-C18:0ACP)  (cytosol)
   Genes: PP_3827 and PP_2540

6. Fatty acid biosynthesis (n-C20:0)
   3 H+ + Malonyl-[acyl-carrier protein] + 2 NADPH + Octadecanoyl-ACP (n-C18:0ACP) => Acyl carrier protein + Eicosanoyl-ACP (n-C20:0) + CO2 + H2O + 2 NADP+  (cytosol)
   Genes: PP_3827 and PP_2540

7. Fatty acid biosynthesis (n-C22:0)
   Eicosanoyl-ACP (n-C20:0) + 3 H+ + Malonyl-[acyl-carrier protein] + 2 NADPH => Acyl carrier protein + Docosanoyl-ACP (n-C22:0) + CO2 + H2O + 2 NADP+  (cytosol)
   Genes: PP_3827 and PP_2540

8. Fatty acid biosynthesis (n-C24:0)
   Docosanoyl-ACP (n-C22:0) + 3 H+ + Malonyl-[acyl-carrier protein] + 2 NADPH => Acyl carrier protein + CO2 + H2O + Tetracosanoyl-ACP (n-C24:0) + 2 NADP+  (cytosol)
   Genes: PP_3827 and PP_2540

9. Fatty acid biosynthesis (n-C22:1)
   Eicosanoyl-ACP (n-C20:0) + 2 H+ + Malonyl-[acyl-carrier protein] + NADPH => Acyl carrier protein + Dosa-11-enoyl-ACP (n-C20:1) + CO2 + H2O + NADP+  (cytosol)
   Genes: PP_3827 and PP_2540

10. Fatty acid biosynthesis (n-C20:1)
   2 H+ + Malonyl-[acyl-carrier protein] + NADPH + Octadecanoyl-ACP (n-C18:0ACP) => Acyl carrier protein + Cis-eicosa-11-enoyl-[acyl-carrier protein] (n-C20:1) + CO2 + H2O + NADP+  (cytosol)
   Genes: PP_3827 and PP_2540

11. Fatty acid biosynthesis (n-C18:1)
   2 H+ + Malonyl-[acyl-carrier protein] + NADPH + Palmitoyl-ACP (n-C16:0ACP) => Acyl carrier protein + CO2 + H2O + NADP+ + Cis-octadec-11-enoyl-[acyl-carrier protein] (n-C18:1)  (cytosol)
   Genes: PP_3827 and PP_2540

12. Fatty acid biosynthesis (n-C18:2)
   H+ + Malonyl-[acyl-carrier protein] + Palmitoyl-ACP (n-C16:0ACP) => Acyl carrier protein + CO2 + H2O + Octadecynoyl ACP n C182ACP  (cytosol)
   Genes: PP_3827 and PP_2540

13. 3-hydroxy-octadecanoyl-ACP synthesis
   2 H+ + Malonyl-[acyl-carrier protein] + NADPH + Palmitoyl-ACP (n-C16:0ACP) => (R)-3-Hydroxyoctadecanoyl-[acyl-carrier protein] + Acyl carrier protein + CO2 + NADP+  (cytosol)
   Genes: PP_3827 and PP_2540

14. Fatty acid biosynthesis (n-C16:1)
   2 H+ + Malonyl-[acyl-carrier protein] + Myristoyl-ACP (n-C14:0ACP) + NADPH => Acyl carrier protein + CO2 + H2O + Cis-hexadec-9-enoyl-[acyl-carrier protein] (n-C16:1) + NADP+  (cytosol)
   Genes: PP_3827 and PP_2540

15. 3-hydroxy-palmetoyl-ACP synthesis
   2 H+ + Malonyl-[acyl-carrier protein] + Myristoyl-ACP (n-C14:0ACP) + NADPH => R-3-hydroxypalmitoyl-[acyl-carrier protein] + Acyl carrier protein + CO2 + NADP+  (cytosol)
   Genes: PP_3827 and PP_2540

16. Fatty acid biosynthesis (n-C14:1)
   Dodecanoyl-ACP (n-C12:0ACP) + 2 H+ + Malonyl-[acyl-carrier protein] + NADPH => Acyl carrier protein + CO2 + H2O + NADP+ + Cis-tetradec-7-enoyl-[acyl-carrier protein] (n-C14:1)  (cytosol)
   Genes: PP_3827 and PP_2540

17. N-acetyl-L,L-diaminopimelate deacetylase, EC 3.5.1.47
   H2O + N6-Acetyl-LL-2,6-diaminoheptanedioate <=> LL-2,6-Diaminoheptanedioate + Acetate  (cytosol)
   Genes: PP_2704

18. Magnesium transport in/out via permease (no H+)
   Magnesium [cytosol] <=> Magnesium [extracellular space]
   Genes: PP_1843 or PP_4471

19. NADH oxidase, EC 1.6.3.1, 1.6.3.3
   H+ + NADH + O2 => Hydrogen peroxide + NAD+  (cytosol)
   Genes: PP_4456

20. Succinate dehydrogenase, EC 1.3.5.1
   FAD + Succinate <=> FADH2 + Fumarate  (cytosol)
   Genes: PP_2994

21. Succinate dehydrogenase cytochrome b
   FADH2 + Ubiquinone <=> FAD + Ubiquinol  (cytosol)
   Genes: PP_2994

22. Uracil transport via facilated diffusion
   Uracil [extracellular space] <=> Uracil [cytosol]
   Genes: PP_0745

23. D-xylose transport via ABC system
   ATP [cytosol] + H2O [cytosol] + D-Xylose [extracellular space] => ADP [cytosol] + H+ [cytosol] + Phosphate [cytosol] + D-Xylose [cytosol]
   Genes: PP_2759

24. 3-sulfino-alanine transaminase (irreversible), EC 2.6.1.1
   3-Sulfino-L-alanine + 2-Oxoglutarate + H+ => 3-Sulfinopyruvate + L-Glutamate  (cytosol)
   Genes: PP_4692

25. Cysteine transaminase, EC 2.6.1.1, 2.6.1.3
   L-Glutamate + Mercaptopyruvate => 2-Oxoglutarate + L-Cysteine  (cytosol)
   Genes: PP_4692

26. L erythro 4 Hydroxyglutamate2 oxoglutarate aminotransferase, EC 2.6.1.23
   2-Oxoglutarate + L erythro 4 Hydroxyglutamate => 4 Hydroxy 2 oxoglutarate + L-Glutamate  (cytosol)
   Genes: PP_4692

27. L-Cysteate:2-oxoglutarate aminotransferase, EC 2.6.1.1
   L-Cysteate + 2-Oxoglutarate <=> 3-Sulfopyruvate + L-Glutamate  (cytosol)
   Genes: PP_4692

Genes: PP_4692, PP_3827, PP_2540, PP_2704, PP_1843, PP_4471, PP_4456, PP_2994, PP_0745, PP_2759

Subsystem: MetaDraft reactions bigg2-tma